Cardiolipin Biosynthesis CL(12:0/a-15:0/16:0/19:0) (SMP0192093)

Organism: Homo sapiens
Category: Metabolite Pathway / Metabolic

Summary
Cardiolipin (CL) is an important component of the inner mitochondrial membrane where it constitutes about 20% of the total lipid composition. It is essential for the optimal function of numerous enzymes that are involved in mitochondrial energy metabolism (Wikipedia). Cardiolipin biosynthesis occurs mainly in the mitochondria, but there also exists an alternative synthesis route for CDP-diacylglycerol that takes place in the endoplasmic reticulum. This second route may supplement this pathway. All membrane-localized enzymes are coloured dark green in the image. First, dihydroxyacetone phosphate (or glycerone phosphate) from glycolysis is used by the cytosolic enzyme glycerol-3-phosphate dehydrogenase [NAD(+)] to synthesize sn-glycerol 3-phosphate. Second, the mitochondrial outer membrane enzyme glycerol-3-phosphate acyltransferase esterifies an acyl-group to the sn-1 position of sn-glycerol 3-phosphate to form 1-acyl-sn-glycerol 3-phosphate (lysophosphatidic acid or LPA). Third, the enzyme 1-acyl-sn-glycerol-3-phosphate acyltransferase converts LPA into phosphatidic acid (PA or 1,2-diacyl-sn-glycerol 3-phosphate) by esterifying an acyl-group to the sn-2 position of the glycerol backbone. PA is then transferred to the inner mitochondrial membrane to continue cardiolipin synthesis. Fourth, magnesium-dependent phosphatidate cytidylyltransferase catalyzes the conversion of PA into CDP-diacylglycerol. Fifth, CDP-diacylglycerol--glycerol-3-phosphate 3-phosphatidyltransferase synthesizes phosphatidylglycerophosphate (PGP). Sixth, phosphatidylglycerophosphatase and protein-tyrosine phosphatase dephosphorylates PGP to form phosphatidylglycerol (PG). Last, cardiolipin synthase catalyzes the synthesis of cardiolipin by transferring a phosphatidyl group from a second CDP-diacylglycerol to PG. It requires a divalent metal cation cofactor.

Reactions among these elements
1. Dihydroxyacetone phosphate + NADH => Glycerol 3-phosphate + NAD; enzyme: Glycerol-3-phosphate dehydrogenase [NAD(+)], cytoplasmic (GPD1)
2. Lauroyl-CoA + Glycerol 3-phosphate => Coenzyme A + LysoPA(12:0/0:0); enzyme: Glycerol-3-phosphate acyltransferase (GPAM), glycerol-3-phosphate acyltransferase

Proteins
Glycerol-3-phosphate dehydrogenase [NAD(+)], cytoplasmic (GPD1, P21695); 1-Acyl-sn-glycerol-3-phosphate acyltransferase epsilon (AGPAT5, Q9NUQ2); Phosphatidate cytidylyltransferase 2 (CDS2, O95674); CDP-diacylglycerol--glycerol-3-phosphate 3-phosphatidyltransferase, mitochondrial (PGS1, Q32NB8); Phosphatidylglycerophosphatase and protein-tyrosine phosphatase 1 (PTPMT1, Q8WUK0); Cardiolipin synthase (CRLS1, Q9UJA2); Glycerol-3-phosphate acyltransferase

Genes in the diagram
GPAM

Metabolites
Anteisopentadecanoyl-CoA; Coenzyme A; Cytidine monophosphate; Cytidine triphosphate; Dihydroxyacetone phosphate; Glycerol 3-phosphate; Hydrogen Ion; Lauroyl-CoA; LysoPA(12:0/0:0); NAD; NADH; PG(16:0/16:0); Phosphate; Pyrophosphate; Water

References
PMID 16678169, PMID 21173190, PMID 22409430, PMID 18238778, PMID 24549054, PMID 7772607, PMID 14702039, PMID 17974005